Fatty acid elongation in Staphylococcus caprae
Subsystem of 29380.14 (emmamglass/ProbioticsAndWomensHealth), a genome-scale metabolic model of Staphylococcus caprae. It holds 8 reactions and 3 genes.
The model file names no subsystems; reactions are grouped by the subsystem or pathway that their identifiers have in BiGG, VMH, KEGG or MetaCyc, so a group may be only a fragment of its pathway.
Identifiers like dex:HWD60_13890 are KEGG genes, often of other species, which seem to stand in for this genome's matching genes.

reaction | equation | compartment | EC | gene rule | PMID
Enoyl-Coa Hydratase (C8:0) | (S)-Hydroxyoctanoyl-CoA <-> (2E)-Octenoyl-CoA + H2O | cytosol | 4.2.1.17, 4.2.1.74 | dex:HWD60_13890 | -
Enoyl-Coa Hydratase (C6:0) | (S)-Hydroxyhexanoyl-CoA <-> (2E)-Hexenoyl-CoA + H2O | cytosol | 4.2.1.-, 4.2.1.17, 4.2.1.74 | dex:HWD60_13890 | -
Enoyl-Coa Hydratase (C14:0) | (S)-3-Hydroxytetradecanoyl-CoA <-> (2E)-Tetradecenoyl-CoA + H2O | cytosol | 4.2.1.17, 4.2.1.74 | dex:HWD60_13890 | -
Enoyl-Coa Hydratase (C12:0) | (S)-3-Hydroxydodecanoyl-CoA <-> (2E)-Dodecenoyl-CoA + H2O | cytosol | 4.2.1.17, 4.2.1.74 | dex:HWD60_13890 | -
Enoyl-Coa Hydratase (C10:0) | (S)-Hydroxydecanoyl-CoA <-> (2E)-Decenoyl-CoA + H2O | cytosol | 4.2.1.17, 4.2.1.74 | dex:HWD60_13890 | -
(3S)-3-Hydroxyacyl-CoA hydro-lyase | (S)-3-Hydroxyacyl-CoA <-> trans-2-Enoyl-CoA + H2O | cytosol | 4.2.1.-, 4.2.1.134, 4.2.1.17 | dex:HWD60_13890 | -
Enoyl-Coa Hydratase (C16:0) | (S)-3-Hydroxyhexadecanoyl-CoA <-> (2E)-Hexadecenoyl-CoA + H2O | cytosol | 4.2.1.17, 4.2.1.74 | dex:HWD60_13890 | -
Acetyl-Coa C-Acyltransferase, Putative / 3-Ketoacyl-Coa Thiolase, Putative | Butyryl-CoA + Acetyl-CoA <-> 3-Oxohexanoyl-CoA + CoA | cytosol | 2.3.1.16, 2.3.1.9 | scar:DWB96_12845 or scar:DWB96_11655 | -